One subsystem of filtered-Reactions.tbl (DriesClose/Validation-PaRMMoSaHN), a genome-scale metabolic model of an organism or community that the file does not name: 3 reactions and 1 gene.

reaction | equation | compartment | EC | gene rule | PMID
UDP-N-acetyl-D-glucosamine 2-epimerase | H2O + UDP-N-acetylglucosamine => UDP + N-Acetyl-D-mannosamine | cytosol | 5.1.3.14 | MAHDIM_07225 | -
UDP-N-acetyl-D-glucosamine 2-epimerase | UDP-N-acetylglucosamine <=> UDP-N-acetyl-D-mannosamine | cytosol | 5.1.3.14 | MAHDIM_07225 | -
N-acetyl-D-mannosamine N-acetylmannosaminohydrolase | H2O + UDP-N-acetyl-D-mannosamine => UDP + N-Acetyl-D-mannosamine | cytosol | 5.1.3.14 | MAHDIM_07225 | -

Subsystem: UDP-N-acetyl-alpha-D-mannosaminouronate biosynthesis